One subsystem of 382_genome (pavan-kumar-s/community_modelling), a genome-scale metabolic model of an organism or community that the file does not name: 14 reactions and 11 genes.

1. glutamate racemase, EC 5.1.1.3
   L-Glutamate <-> D-Glutamate  (cytosol)
   Genes: NODE_1_2756153_2757004

2. UDP-N-acetylmuramoyl-L-alanine:D-glutamate ligase(ADP-forming), EC 6.3.2.9
   ATP + D-Glutamate + UDP-N-acetylmuramoyl-L-alanine -> Phosphate + H+ + ADP + UDP-N-acetylmuramoyl-L-alanyl-D-glutamate  (cytosol)
   Genes: NODE_1_3383959_3385263

3. UDP-N-acetylmuramoyl-L-alanyl-D-glutamate:(L)-meso-2,6-diaminoheptanedioate gamma-ligase (ADP-forming), EC 6.3.2.13
   ATP + meso-2,6-Diaminopimelate + UDP-N-acetylmuramoyl-L-alanyl-D-glutamate -> Phosphate + H+ + ADP + UDP-N-acetylmuramoyl-L-alanyl-D-gamma-glutamyl-meso-2-6-diaminopimelate  (cytosol)
   Genes: NODE_1_3380095_3381504

4. UDP-N-acetylmuramoyl-L-alanyl-D-glutamyl-meso-2,6-diaminoheptanedioate:D-alanyl-D-alanine ligase(ADP-forming), EC 6.3.2.10
   ATP + Ala-Ala + UDP-N-acetylmuramoyl-L-alanyl-D-gamma-glutamyl-meso-2-6-diaminopimelate -> Phosphate + H+ + ADP + UDP-N-acetylmuramoyl-L-alanyl-D-glutamyl-6-carboxy-L-lysyl-D-alanyl- D-alanine  (cytosol)
   Genes: NODE_1_3381516_3382853

5. UDP-N-acetylmuramoyl-L-alanyl-gamma-D-glutamyl-meso-2,6-diaminopimeloyl-D-alanyl-D-alanine:undecaprenyl-phosphate phospho-N-acetylmuramoyl-pentapeptide-transferase, EC 2.7.8.13
   Undecaprenylphosphate + UDP-N-acetylmuramoyl-L-alanyl-D-glutamyl-6-carboxy-L-lysyl-D-alanyl- D-alanine <-> UMP + Undecaprenyl-diphospho-N-acetylmuramoyl-L-alanyl-D-glutamyl-meso-2-6-diaminopimeloyl-D-alanyl-D-alanine  (cytosol)
   Genes: NODE_1_3382868_3383905

6. UDPMurAc(oyl-L-Ala-D-gamma-Glu-L-Lys-D-Ala-D-Ala):undecaprenyl-phosphate phospho-N-acetylmuramoyl-pentapeptide-transferase, EC 2.7.8.13
   Undecaprenylphosphate + UDPMurAc(oyl-L-Ala-D-gamma-Glu-L-Lys-D-Ala-D-Ala) <-> UMP + MurAc(oyl-L-Ala-D-gamma-Glu-L-Lys-D-Ala-D-Ala)-diphospho- undecaprenol  (cytosol)
   Genes: NODE_1_3382868_3383905

7. UDP-N-acetyl-D-glucosamine:N-acetyl-alpha-D-muramyl(oyl-L-Ala-gamma-D-Glu-L-Lys-D-Ala-D-Ala)-diphosphoundecaprenol 4-beta-N-acetylglucosaminlytransferase, EC 2.4.1.227
   UDP-N-acetylglucosamine + MurAc(oyl-L-Ala-D-gamma-Glu-L-Lys-D-Ala-D-Ala)-diphospho- undecaprenol <-> UDP + Undecaprenyl-diphospho-N-acetylmuramoyl-(N-acetylglucosamine)-L-alanyl-gamma-D-glutamyl-L-lysyl-D-alanyl-D-alanine  (cytosol)
   Genes: NODE_1_3386510_3387574

8. UDP-N-acetyl-D-glucosamine:undecaprenyl-diphospho-N-acetylmuramoyl-L-alanyl-gamma-D-glutamyl-meso-2,6-diaminopimeloyl-D-alanyl-D-alanine 4-beta-N-acetylglucosaminlytransferase, EC 2.4.1.227
   UDP-N-acetylglucosamine + Undecaprenyl-diphospho-N-acetylmuramoyl-L-alanyl-D-glutamyl-meso-2-6-diaminopimeloyl-D-alanyl-D-alanine <-> UDP + Undecaprenyl-diphospho-N-acetylmuramoyl--N-acetylglucosamine-L-ala-D-glu-meso-2-6-diaminopimeloyl-D-ala-D-ala  (cytosol)
   Genes: NODE_1_3386510_3387574

9. Phosphoenolpyruvate:UDP-N-acetyl-D-glucosamine 1-carboxyvinyl-transferase, EC 2.5.1.7
   Phosphoenolpyruvate + UDP-N-acetylglucosamine -> Phosphate + UDP-N-acetylglucosamine enolpyruvate  (cytosol)
   Genes: NODE_1_1881423_1880179

10. UDP-N-acetylmuramate:NADP+ oxidoreductase, EC 1.3.1.98, 1.1.1.158
   H+ + NADH + UDP-N-acetylglucosamine enolpyruvate -> NAD + UDP-MurNAc  (cytosol)
   Genes: NODE_1_2762537_2763538

11. UDP-N-acetylmuramate:L-alanine ligase (ADP-forming), EC 6.3.2.8
   ATP + L-Alanine + UDP-MurNAc -> Phosphate + H+ + ADP + UDP-N-acetylmuramoyl-L-alanine  (cytosol)
   Genes: NODE_1_3387631_3389103

12. UDP-N-acetylmuramate:NADP+ oxidoreductase, EC 1.3.1.98, 1.1.1.158
   H+ + NADPH + UDP-N-acetylglucosamine enolpyruvate -> NADP + UDP-MurNAc  (cytosol)
   Genes: NODE_1_2762537_2763538

13. D-AlanineD-Alanine ligase (ADP-forming), EC 6.3.2.4
   ATP + 2 D-Alanine -> Phosphate + H+ + ADP + Ala-Ala  (cytosol)
   Genes: NODE_1_3389099_3390016 or NODE_1_3690225_3689149

14. UDP-N-acetylmuramoyl-L-alanyl-D-glutamyl-L-lysine:alanyl-D-alanine ligase (ADP-forming), EC 6.3.2.10
   ATP + Ala-Ala + UDP-N-acetylmuramoyl-L-alanyl-D-glutamyl-L-lysine -> Phosphate + H+ + ADP + UDP-N-acetylmuramoyl-L-alanyl-D-glutamyl-L-lysyl-D-alanyl-D-alanine  (cytosol)
   Genes: NODE_1_3381516_3382853

Subsystem: PEPTIDOGLYCANSYN-PWY2